Porphyrin and chlorophyll metabolism in Lacticaseibacillus rhamnosus
Subsystem of Lactobacillus rhamnosus strain Lrh16 (Tjmoutinho/Lactobacillus), a genome-scale metabolic model of Lacticaseibacillus rhamnosus. It holds 14 reactions and 3 genes.
The model file names no subsystems; reactions are grouped by the subsystem or pathway that their identifiers have in BiGG, VMH, KEGG or MetaCyc, so a group may be only a fragment of its pathway.

1. L-Glutamate:tRNA(Glu) ligase (AMP-forming) (rxn06937_c), EC 6.1.1.17, 6.1.1.24
   ATP + L-Glutamate + tRNA-Glu -> PPi + AMP + H+ + L-Glutamyl-tRNA-Glu  (cytosol)
   Genes: 47715_._166_._peg_._1588

2. Coproporphyrinogen:oxygen oxidoreductase(decarboxylating) (rxn02303_c), EC 1.3.3.3
   O2 + 2 H+ + CoproporphyrinogenIII <-> 2 H2O + 2 CO2 + ProtoporphyrinogenIX  (cytosol)
   Genes: 47715_._166_._peg_._2492

3. protoheme ferro-lyase (protoporphyrin-forming) (rxn00224_c), EC 4.99.1.1
   Protoporphyrin + Fe2+ <-> Heme + 2 H+  (cytosol)
   Genes: 47715_._166_._peg_._1447

4. Uroporphyrinogen-III carboxy-lyase (rxn02288_c), EC 4.1.1.37
   4 CO2 + CoproporphyrinogenIII -> 4 H+ + UroporphyrinogenIII  (cytosol)

5. S-Adenosyl-L-methionine:uroporphyrin-III C-methyltransferase (rxn02287_c), EC 2.1.1.107
   2 S-Adenosyl-L-methionine + UroporphyrinogenIII -> 2 S-Adenosyl-homocysteine + H+ + Precorrin 2  (cytosol)

6. S-Adenosyl-L-methionine:uroporphyrin-III C-methyltransferase (rxn02774_c), EC 1.3.1.76
   NAD + Precorrin 2 -> NADH + 2 H+ + Sirohydrochlorin  (cytosol)

7. S-Adenosyl-L-methionine:uroporphyrin-III C-methyltransferase (rxn02056_c), EC 4.99.1.4
   Sirohydrochlorin + Fe2+ -> 2 H+ + Siroheme  (cytosol)

8. Protoporphyrinogen-IX:oxygen oxidoreductase (rxn02304_c), EC 1.3.3.4
   6 H2O + 2 Protoporphyrin -> 3 O2 + 2 ProtoporphyrinogenIX  (cytosol)

9. Nicotinate-nucleotide:dimethylbenzimidazole phospho-D-ribosyltransferase (rxn02897_c), EC 2.4.2.21
   Nicotinate ribonucleotide + Dimethylbenzimidazole -> H+ + Niacin + alpha-Ribazole 5'-phosphate  (cytosol)

10. alpha-ribazole 5-phosphate phosphatase (rxn03150_c), EC 3.1.3.73
   H2O + alpha-Ribazole 5'-phosphate -> Phosphate + alpha-Ribazole  (cytosol)

11. Adenosylcobalamin 5'-phosphate synthase (rxn03538_c), EC 2.7.8.26
   alpha-Ribazole + Adenosylcobinamide-GDP -> H+ + GMP + Calomide  (cytosol)

12. ATP:cobinamide Cobeta-adenosyltransferase (rxn05029_c), EC 2.5.1.17
   ATP + H+ + Cobinamide -> Triphosphate + Adenosyl cobinamide  (cytosol)

13. Adenosyl cobinamide kinase (rxn03536_c), EC 2.7.1.156
   ATP + Adenosyl cobinamide -> ADP + H+ + Adenosyl cobinamide phosphate  (cytosol)

14. Adenosyl cobinamide phosphate guanyltransferase (rxn03537_c), EC 2.7.7.62
   GTP + Adenosyl cobinamide phosphate -> PPi + H+ + Adenosylcobinamide-GDP  (cytosol)

Genes: 47715_._166_._peg_._1588, 47715_._166_._peg_._2492, 47715_._166_._peg_._1447